One subsystem of Bacteroides_massiliensis_B846dnLKV334 (opencobra/cobratoolbox), a genome-scale metabolic model of Phocaeicola massiliensis: 12 reactions and 13 genes.

reaction | equation | compartment | EC | gene rule | PMID
adenylsuccinate lyase | N6-(1,2-Dicarboxyethyl)-AMP <-> AMP + Fumarate | cytosol | 4.3.2.2 | 1121098.3.peg.3078 | -
adenylosuccinate lyase | (S)-2-[5-Amino-1-(5-phospho-D-ribosyl)imidazole-4-carboxamido]succinate <-> 5-Amino-1-(5-Phospho-D-ribosyl)imidazole-4-carboxamide + Fumarate | cytosol | 4.3.2.2 | 1121098.3.peg.3078 | -
Phosphoribosylaminoimidazolecarboxamide Formyltransferase | 10-Formyltetrahydrofolate + 5-Amino-1-(5-Phospho-D-ribosyl)imidazole-4-carboxamide <-> 5-Formamido-1-(5-phospho-D-ribosyl)imidazole-4-carboxamide + 5,6,7,8-Tetrahydrofolate | cytosol | 2.1.2.3 | 1121098.3.peg.3159 or 1121098.3.peg.3255 | -
IMP Cyclohydrolase | H2O + IMP <-> 5-Formamido-1-(5-phospho-D-ribosyl)imidazole-4-carboxamide | cytosol | 2.1.2.3, 3.5.4.10 | 1121098.3.peg.3159 or 1121098.3.peg.3255 | -
Glutamine Phosphoribosyldiphosphate Amidotransferase | L-glutamine + H2O + 5-Phospho-alpha-D-ribose 1-diphosphate -> L-glutamate(1-) + Diphosphate + 5-Phospho-beta-D-ribosylamine | cytosol | 2.4.2.14 | 1121098.3.peg.1850 or 1121098.3.peg.708 | -
phosphoribosylglycinamide synthetase | ATP + Glycine + 5-Phospho-beta-D-ribosylamine -> ADP + N1-(5-Phospho-D-ribosyl)glycinamide + H+ + phosphate | cytosol | - | 1121098.3.peg.3804 | -
phosphoribosylglycinamide formyltransferase, irreversible | 10-Formyltetrahydrofolate + N1-(5-Phospho-D-ribosyl)glycinamide -> N2-Formyl-N1-(5-phospho-D-ribosyl)glycinamide + H+ + 5,6,7,8-Tetrahydrofolate | cytosol | - | 1121098.3.peg.3746 or 1121098.3.peg.878 | -
Phosphoribosylformylglycinamidine Synthase | ATP + N2-Formyl-N1-(5-phospho-D-ribosyl)glycinamide + L-glutamine + H2O -> ADP + 2-(Formamido)-N1-(5-phospho-D-ribosyl)acetamidine + L-glutamate(1-) + H+ + phosphate | cytosol | 6.3.5.3 | 1121098.3.peg.226 | -
phosphoribosylaminoimidazole synthase | ATP + 2-(Formamido)-N1-(5-phospho-D-ribosyl)acetamidine -> ADP + 5-amino-1-(5-phospho-D-ribosyl)imidazole + 2 H+ + phosphate | cytosol | 6.3.3.1 | 1121098.3.peg.246 | -
Phosphoribosylaminoimidazole carboxylase | 5-amino-1-(5-phospho-D-ribosyl)imidazole + ATP + Bicarbonate -> 5-amino-1-(5-phospho-D-ribosyl)imidazole-4-carboxylate + ADP + H+ + phosphate | cytosol | - | 1121098.3.peg.3298 | -
phosphoribosylaminoimidazolesuccinocarboxamide synthase | 5-amino-1-(5-phospho-D-ribosyl)imidazole-4-carboxylate + L-aspartate(1-) + ATP -> (S)-2-[5-Amino-1-(5-phospho-D-ribosyl)imidazole-4-carboxamido]succinate + ADP + H+ + phosphate | cytosol | 6.3.2.6 | 1121098.3.peg.482 | -
GAR transformylase-T | ATP + Formate + N1-(5-Phospho-D-ribosyl)glycinamide -> ADP + N2-Formyl-N1-(5-phospho-D-ribosyl)glycinamide + H+ + phosphate | cytosol | 2.1.2, 2.1.2.- | g.29559.CDS.534 | -

Genes: 1121098.3.peg.3078, 1121098.3.peg.3159, 1121098.3.peg.3255, 1121098.3.peg.3298, 1121098.3.peg.3746, 1121098.3.peg.878, g.29559.CDS.534, 1121098.3.peg.1850, 1121098.3.peg.708, 1121098.3.peg.3804, 1121098.3.peg.246, 1121098.3.peg.482, 1121098.3.peg.226

Subsystem: Purine synthesis